Lipopolysaccharide biosynthesis in Campylobacter lari RM2100
Subsystem of AGORA 1.03 Campylobacter lari RM2100, a genome-scale metabolic model of Campylobacter lari RM2100. It holds 30 reactions and 14 genes.

- D-Arabinose 5-phosphate + H2O + Phosphoenolpyruvate <-> 3-Deoxy-D-manno-octulosonate 8-phosphate + phosphate in the cytosol. 3-deoxy-D-manno-octulosonic-acid 8-phosphate synthease, reversible, encoded by g.726.peg.1339.
- H2O + 3-Deoxy-D-manno-octulosonate 8-phosphate -> 3-Deoxy-D-manno-2-octulosonate + phosphate in the cytosol. 3-deoxy-manno-octulosonate-8-phosphatase (EC 3.1.3.45), encoded by g.726.peg.1456.
- CTP + 3-Deoxy-D-manno-2-octulosonate -> CMP-3-deoxy-D-manno-octulosonate + Diphosphate in the cytosol. 3-deoxy-manno-octulosonate cytidylyltransferase (EC 2.7.7.38), encoded by g.726.peg.1511 or g.726.peg.949.
- CMP-3-deoxy-D-manno-octulosonate + KDO-lipid IV(A) <-> CMP + H+ + KDO(2)-lipid IV(A) in the cytosol. 3-deoxy-D-manno-octulosonic acid transferase, encoded by g.726.peg.1504.
- Dodecanoyl-ACP (n-C12:0ACP) + KDO(2)-lipid IV(A) -> acyl carrier protein + KDO(2)-lipid IV(A) with laurate in the cytosol. Endotoxin Synthesis (lauroyl transferase) (EC 2.3.1.241), encoded by g.726.peg.738.
- KDO(2)-lipid IV(A) with laurate + Myristoyl-ACP (n-C14:0ACP) -> acyl carrier protein + KDO(2)-lipid (A) in the cytosol. Endotoxin Synthesis (myristoyl transferase) (EC 2.3.1.243), encoded by unknown gene.
- ADP-L-glycero-D-manno-heptose + KDO(2)-lipid (A) -> ADP + H+ + heptosyl-kdo2-lipidA in the cytosol. heptosyltransferase I (LPS core synthesis) (EC 2.4), encoded by g.726.peg.361.
- ADP-L-glycero-D-manno-heptose + heptosyl-kdo2-lipidA -> ADP + H+ + heptosyl-heptosyl-kdo2-lipidA in the cytosol. heptosyltransferase II (LPS core synthesis) (EC 2), encoded by g.726.peg.263.
- ATP + heptosyl-heptosyl-kdo2-lipidA -> ADP + H+ + phospho-heptosyl-heptosyl-kdo2-lipidA in the cytosol. LPS heptose kinase I (LPS core synthesis), encoded by unknown gene.
- ADP-L-glycero-D-manno-heptose + phospho-heptosyl-heptosyl-kdo2-lipidA -> ADP + H+ + heptosyl-phospho-heptosyl-heptosyl-kdo2-lipidA in the cytosol. heptosyltransferase III (LPS core synthesis), encoded by unknown gene.
- ATP + heptosyl-phospho-heptosyl-heptosyl-kdo2-lipidA -> ADP + H+ + phospho-heptosyl-phospho-heptosyl-heptosyl-kdo2-lipidA in the cytosol. LPS heptose kinase II (LPS core synthesis), encoded by unknown gene.
- CMP-3-deoxy-D-manno-octulosonate + phospho-heptosyl-phospho-heptosyl-heptosyl-kdo2-lipidA -> CMP + H+ + kdo-phospho-heptosyl-phospho-heptosyl-heptosyl-kdo2-lipidA in the cytosol. 3-deoxy-D-manno-octulosonic acid transferase III (LPS core biosynthesis), encoded by unknown gene.
- dTDP-L-rhamnose + kdo-phospho-heptosyl-phospho-heptosyl-heptosyl-kdo2-lipidA -> dTDP + H+ + inner core oligosaccharide lipid A (E coli) in the cytosol. rhamnosyltransferase I (LPS core biosynthesis), encoded by unknown gene.
- inner core oligosaccharide lipid A (E coli) + UDPglucose -> glucosyl-inner core oligosaccharide lipid A + H+ + UDP in the cytosol. glucosyltransferase I (LPS core synthesis), encoded by unknown gene.
- glucosyl-inner core oligosaccharide lipid A + UDPglucose -> galactosyl-glucosyl-inner core oligosaccharide lipid A + H+ + UDP in the cytosol. galactosyltransferase I (LPS core synthesis), encoded by unknown gene.
- galactosyl-glucosyl-inner core oligosaccharide lipid A + UDPglucose -> glucosyl-galactosyl-glucosyl-inner core oligosaccharide lipid A + H+ + UDP in the cytosol. glucosyltransferase II (LPS core synthesis), encoded by unknown gene.
- glucosyl-galactosyl-glucosyl-inner core oligosaccharide lipid A + UDPglucose -> glucosyl-glucosyl-galactosyl-glucosyl-inner core oligosaccharide lipid A + H+ + UDP in the cytosol. glucosyltransferase III (LPS core synthesis), encoded by unknown gene.
- ADP-L-glycero-D-manno-heptose + glucosyl-glucosyl-galactosyl-glucosyl-inner core oligosaccharide lipid A -> ADP + core oligosaccharide lipid A + H+ in the cytosol. heptosyltransferase IV (LPS core synthesis) (EC 2.4.1.56), encoded by unknown gene.
- CMP-3-deoxy-D-manno-octulosonate + 2,3,23-Tetrakis(beta-hydroxymyristoyl)-D-glucosaminyl-1,6-beta-D-glucosamine 1,4-bisphosphate -> CMP + H+ + KDO-lipid IV(A) in the cytosol. 3-deoxy-D-manno-octulosonic acid transferase (EC 2.4.99.12), encoded by g.726.peg.1504.
- Sedoheptulose 7-phosphate <-> D-Glycero-D-manno-heptose 7-phosphate in the cytosol. sedoheptulose 7-phosphate isomerase (reversible), encoded by unknown gene.
- ATP + D-Glycero-D-manno-heptose 7-phosphate -> ADP + D-Glycero-D-manno-heptose 1,7-bisphosphate + H+ in the cytosol. D-glycero-D-manno-heptose 7-phosphate kinase, encoded by unknown gene.
- D-Glycero-D-manno-heptose 1,7-bisphosphate + H2O -> D-Glycero-D-manno-heptose 1-phosphate + phosphate in the cytosol. D-glycero-D-manno-heptose 1,7-bisphosphate phosphatase, encoded by g.726.peg.1366.
- ATP + D-Glycero-D-manno-heptose 1-phosphate + H+ -> ADP-D-glycero-D-manno-heptose + Diphosphate in the cytosol. D-glycero-D-manno-hepose 1-phosphate adenyltransferase (EC 2.7.7.70), encoded by unknown gene.
- ADP-D-glycero-D-manno-heptose -> ADP-L-glycero-D-manno-heptose in the cytosol. ADP-D-glycero-D-manno-heptose epimerase (EC 5.1.3.20), encoded by g.726.peg.1390.
- dTDP-4-dehydro-6-deoxy-L-mannose(2-) + H+ + NADPH <-> dTDP-L-rhamnose + NADP+ in the cytosol. dTDP-4-dehydrorhamnose reductase, reversible, encoded by unknown gene.
- H2O + UDP-3-O-(3-hydroxytetradecanoyl)-N-acetylglucosamine -> acetate + UDP-3-O-(3-hydroxytetradecanoyl)-D-glucosamine in the cytosol. UDP-3-O-acetylglucosamine deacetylase (EC 3.5.1.108), encoded by g.726.peg.216.
- (R)-3-Hydroxytetradecanoyl-[acyl-carrier protein] + UDP-3-O-(3-hydroxytetradecanoyl)-D-glucosamine -> acyl carrier protein + H+ + UDP-2,3-bis(3-hydroxytetradecanoyl)glucosamine in the cytosol. UDP-3-O-(3-hydroxymyristoyl)glucosamine acyltransferase (EC 2.3.1.191), encoded by g.726.peg.1478.
- 2,3-Bis(3-hydroxytetradecanoyl)-beta-D-glucosaminyl 1-phosphate + UDP-2,3-bis(3-hydroxytetradecanoyl)glucosamine -> H+ + Lipid A Disaccharide + UDP in the cytosol. Lipid A disaccaride synthase (EC 2.4.1.182), encoded by g.726.peg.784.
- ATP + Lipid A Disaccharide -> ADP + H+ + 2,3,23-Tetrakis(beta-hydroxymyristoyl)-D-glucosaminyl-1,6-beta-D-glucosamine 1,4-bisphosphate in the cytosol. Tetraacyldisaccharide 4kinase (EC 2.7.1.130), encoded by g.726.peg.1419.
- H2O + UDP-2,3-bis(3-hydroxytetradecanoyl)glucosamine -> 2 H+ + 2,3-Bis(3-hydroxytetradecanoyl)-beta-D-glucosaminyl 1-phosphate + UMP in the cytosol. UDP-sugar hydrolase (EC 3.6.1.54), encoded by unknown gene.

Genes: g.726.peg.1390, g.726.peg.1504, g.726.peg.738, g.726.peg.1366, g.726.peg.361, g.726.peg.263, g.726.peg.1511, g.726.peg.949, g.726.peg.1456, g.726.peg.1339, g.726.peg.784, g.726.peg.1419, g.726.peg.1478, g.726.peg.216